Cardiolipin Biosynthesis CL(20:2(11Z,14Z)/18:0/22:6(4Z,7Z,10Z,13Z,16Z,19Z)/16:1(9Z)) (SMP0694177)

Organism: Rattus norvegicus
Category: Metabolite Pathway / Metabolic

Description:
Cardiolipin (CL) is an important component of the inner mitochondrial membrane where it constitutes about 20% of the total lipid composition. It is essential for the optimal function of numerous enzymes that are involved in mitochondrial energy metabolism (Wikipedia). Cardiolipin biosynthesis occurs mainly in the mitochondria, but there also exists an alternative synthesis route for CDP-diacylglycerol that takes place in the endoplasmic reticulum. This second route may supplement this pathway. All membrane-localized enzymes are coloured dark green in the image. First, dihydroxyacetone phosphate (or glycerone phosphate) from glycolysis is used by the cytosolic enzyme glycerol-3-phosphate dehydrogenase [NAD(+)] to synthesize sn-glycerol 3-phosphate. Second, the mitochondrial outer membrane enzyme glycerol-3-phosphate acyltransferase esterifies an acyl-group to the sn-1 position of sn-glycerol 3-phosphate to form 1-acyl-sn-glycerol 3-phosphate (lysophosphatidic acid or LPA). Third, the enzyme 1-acyl-sn-glycerol-3-phosphate acyltransferase converts LPA into phosphatidic acid (PA or 1,2-diacyl-sn-glycerol 3-phosphate) by esterifying an acyl-group to the sn-2 position of the glycerol backbone. PA is then transferred to the inner mitochondrial membrane to continue cardiolipin synthesis. Fourth, magnesium-dependent phosphatidate cytidylyltransferase catalyzes the conversion of PA into CDP-diacylglycerol. Fifth, CDP-diacylglycerol--glycerol-3-phosphate 3-phosphatidyltransferase synthesizes phosphatidylglycerophosphate (PGP). Sixth, phosphatidylglycerophosphatase and protein-tyrosine phosphatase dephosphorylates PGP to form phosphatidylglycerol (PG). Last, cardiolipin synthase catalyzes the synthesis of cardiolipin by transferring a phosphatidyl group from a second CDP-diacylglycerol to PG. It requires a divalent metal cation cofactor.

References:
PMID 15057822, PMID 22673903, PMID 15489334, PMID 15632090